Cardiolipin Biosynthesis CL(18:2(9Z,12Z)/22:5(4Z,7Z,10Z,13Z,16Z)/18:4(6Z,9Z,12Z,15Z)/18:1(9Z)) (SMP0218579)

Organism: Homo sapiens
Category: Metabolic

Description
Cardiolipin (CL) is an important component of the inner mitochondrial membrane where it constitutes about 20% of the total lipid composition. It is essential for the optimal function of numerous enzymes that are involved in mitochondrial energy metabolism (Wikipedia). Cardiolipin biosynthesis occurs mainly in the mitochondria, but there also exists an alternative synthesis route for CDP-diacylglycerol that takes place in the endoplasmic reticulum. This second route may supplement this pathway. All membrane-localized enzymes are coloured dark green in the image. First, dihydroxyacetone phosphate (or glycerone phosphate) from glycolysis is used by the cytosolic enzyme glycerol-3-phosphate dehydrogenase [NAD(+)] to synthesize sn-glycerol 3-phosphate. Second, the mitochondrial outer membrane enzyme glycerol-3-phosphate acyltransferase esterifies an acyl-group to the sn-1 position of sn-glycerol 3-phosphate to form 1-acyl-sn-glycerol 3-phosphate (lysophosphatidic acid or LPA). Third, the enzyme 1-acyl-sn-glycerol-3-phosphate acyltransferase converts LPA into phosphatidic acid (PA or 1,2-diacyl-sn-glycerol 3-phosphate) by esterifying an acyl-group to the sn-2 position of the glycerol backbone. PA is then transferred to the inner mitochondrial membrane to continue cardiolipin synthesis. Fourth, magnesium-dependent phosphatidate cytidylyltransferase catalyzes the conversion of PA into CDP-diacylglycerol. Fifth, CDP-diacylglycerol--glycerol-3-phosphate 3-phosphatidyltransferase synthesizes phosphatidylglycerophosphate (PGP). Sixth, phosphatidylglycerophosphatase and protein-tyrosine phosphatase dephosphorylates PGP to form phosphatidylglycerol (PG). Last, cardiolipin synthase catalyzes the synthesis of cardiolipin by transferring a phosphatidyl group from a second CDP-diacylglycerol to PG. It requires a divalent metal cation cofactor.

References
PMID 16678169, PMID 21173190, PMID 22409430, PMID 16460752, PMID 24549054, PMID 7772607, PMID 14702039, PMID 17974005